AGORA2 Escherichia coli SEPT362: Inositol phosphate metabolism
Organism: Escherichia coli SEPT362
3 reactions and 1 gene.

1. Myo-Inositol 1-Phosphatase, EC 3.1.3.25
   Water + 1D-myo-inositol 1-phosphate(2-) -> myo-inositol + hydrogenphosphate  (cytosol)
   Genes: A364_RS12265

2. Myo-Inositol 3-Phosphatase, EC 3.1.3.25
   Water + 1D-myo-inositol 3-phosphate(2-) -> myo-inositol + hydrogenphosphate  (cytosol)
   Genes: A364_RS12265

3. Myo-Inositol 4-Phosphatase, EC 3.1.3.25
   Water + 1D-myo-inositol 4-phosphate(2-) -> myo-inositol + hydrogenphosphate  (cytosol)
   Genes: A364_RS12265